One subsystem of 714.700 (emmamglass/ProbioticsAndWomensHealth), a genome-scale metabolic model of Aggregatibacter actinomycetemcomitans: 13 reactions and 8 genes.
The model file names no subsystems; reactions are grouped by the subsystem or pathway that their identifiers have in BiGG, VMH, KEGG or MetaCyc, so a group may be only a fragment of its pathway.
Gene identifiers with a prefix, such as aat:D11S_1791, appear to be sequence matches in KEGG and can belong to other species.

1. O-Phospho-4-hydroxy-L-threonine:2-oxoglutarate aminotransferase, EC 2.6.1.52
   4-(Phosphonooxy)-threonine + 2-Oxoglutarate ⇌ 2-Oxo-3-hydroxy-4-phosphobutanoate + L-Glutamate  (cytosol)
   Genes: aat:D11S_1791

2. PYRIDOXINE-4-DEHYDROGENASE-RXN, EC 1.1.1.65
   Pyridoxol + NADP ⇌ Pyridoxal + NADPH + H+  (cytosol)
   Genes: bur:Bcep18194_B2855

3. Rxnbwi-11.D, EC 2.7.1.35
   ATP + Pyridoxal ⇌ Pyridoxal phosphate + ADP + H+  (cytosol)
   Genes: aao:ANH9381_1504 or rsk:RSKD131_0231

4. 2.7.1.35 (Plastidal), EC 2.7.1.-
   ATP + Pyridoxol ⇌ ADP + H+ + Pyridoxine phosphate  (cytosol)
   Genes: aao:ANH9381_1504 or rsk:RSKD131_0231

5. 1.4.3.5 (Plastidal)
   O2 + Pyridoxine phosphate → Pyridoxal phosphate + H2O2  (cytosol)
   Genes: aat:D11S_0172

6. 2.7.1.35 (Plastidal)
   PM + ATP ⇌ Pyridoxamine phosphate + ADP + H+  (cytosol)
   Genes: aao:ANH9381_1504 or rsk:RSKD131_0231

7. 1.4.3.5 (Plastidal)
   H2O + O2 + Pyridoxamine phosphate → NH3 + Pyridoxal phosphate + H2O2  (cytosol)
   Genes: aat:D11S_0172

8. Pyridoxine:oxygen oxidoreductase (deaminating), EC 1.1.3.12, 1.4.3.5
   O2 + Pyridoxol → H2O2 + Pyridoxal  (cytosol)
   Genes: aat:D11S_0172

9. Pyridoxamine:oxygen oxidoreductase (deaminating), EC 1.4.3.5
   PM + H2O + O2 → NH3 + H2O2 + Pyridoxal  (cytosol)
   Genes: aat:D11S_0172

10. NAD-dependent threonine 4-phosphate dehydrogenase, EC 1.1.1.262
   NAD + 4-(Phosphonooxy)-threonine ⇌ 2-Amino-3-oxo-4-phosphonooxybutyrate + NADH + H+  (cytosol)
   Genes: rhj:HZY79_12550

11. rxn05116
   H+ + 2-Amino-3-oxo-4-phosphonooxybutyrate → CO2 + 3-Amino-2-oxopropyl phosphate  (cytosol)
   Genes: rhj:HZY79_12550

12. pyridoxine 5'-phosphate synthase, EC 2.6.99.2
   3-Amino-2-oxopropyl phosphate + 1-deoxy-D-xylulose5-phosphate → Pyridoxine phosphate + 2 H2O + Phosphate + H+  (cytosol)
   Genes: ctt:CtCNB1_0984

13. O-Phospho-4-hydroxy-L-threonine phospho-lyase (adding water), EC 4.2.3.1
   H2O + 4-(Phosphonooxy)-threonine → 4-Hydroxy-L-threonine + Phosphate  (cytosol)
   Genes: aao:ANH9381_1864

Subsystem: Vitamin B6 metabolism